AGORA2 Escherichia coli E1167: Thiamine metabolism
Organism: Escherichia coli E1167
15 reactions and 22 genes.

- 5-amino-1-(5-phospho-D-ribosyl)imidazole + H2O → 4-Amino-5-hydroxymethyl-2-methylpyrimidine + glycolaldehyde + 0.5 O2 + phosphate in the cytosol. 4-amino-5-hydroxymethyl-2-methylpyrimidine synthetase, encoded by ERBG_RS00210. MetaNetX MNXR80464.
- 4-Amino-5-hydroxymethyl-2-methylpyrimidine + ATP → 4-Amino-2-methyl-5-phosphomethylpyrimidine + ADP + H+ in the cytosol. hydroxymethylpyrimidine kinase (ATP) (EC 2.7.1.49), encoded by ERBG_RS11150. MetaNetX MNXR2985.
- 4-Amino-2-methyl-5-phosphomethylpyrimidine + ATP → 2-Methyl-4-amino-5-hydroxymethylpyrimidine diphosphate + ADP in the cytosol. phosphomethylpyrimidine kinase (EC 2.7.4.7), encoded by 656372.3.2428_18.peg. MetaNetX MNXR69768.
- 2-Methyl-4-amino-5-hydroxymethylpyrimidine diphosphate + 4-Methyl-5-(2-phosphoethyl)-thiazole + H+ → Diphosphate + Thiamin monophosphate in the cytosol. thiamine-phosphate diphosphorylase (EC 2.5.1.3), encoded by ERBG_RS00215. MetaNetX MNXR55960.
- H2O + Thiamin monophosphate → phosphate + Thiamin in the cytosol. Thiamin Phosphatase (EC 3.1.3.1, 3.1.3.100, 3.1.3.2), no gene assigned. KEGG R02135; MetaNetX MNXR104823.
- ATP + Thiamin → ADP + H+ + Thiamin monophosphate in the cytosol. thiamine kinase (EC 2.7.1.89), encoded by WP_001116556.1 or ERBG_RS09270.
- ATP + Thiamin monophosphate → ADP + Thiamine diphosphate in the cytosol. thiamine-phosphate kinase (EC 2.7.4.16), encoded by WP_000742089.1 or ERBG_RS07415.
- 2-Methyl-4-amino-5-hydroxymethylpyrimidine diphosphate + 4-Methyl-5-[2-(phosphonooxy)ethyl]-1,3-thiazole-2-carboxylate + 2 H+ ⇌ CO2 + Diphosphate + Thiamin monophosphate in the cytosol. Thiamine-phosphate diphosphorylase, encoded by 656372.3.4743_5.peg.
- H2O + Thiamin → 4-Amino-5-hydroxymethyl-2-methylpyrimidine + 4-Methyl-5-(2-hydroxyethyl)-thiazole + H+ in the cytosol. thiaminase (EC 3.5.99.2), encoded by WP_001237072.1 or ERBG_RS05970 or WP_000766900.1. MetaNetX MNXR5106.
- 4-Methyl-5-(2-hydroxyethyl)-thiazole + ATP → 4-Methyl-5-(2-phosphoethyl)-thiazole + ADP + H+ in the cytosol. hydroxyethylthiazole kinase (EC 2.7.1.50), encoded by ERBG_RS11155 or WP_001195585.1. MetaNetX MNXR2946.
- 5-amino-1-(5-phospho-D-ribosyl)imidazole + H2O + NAD+ → 4-Amino-2-methyl-5-phosphomethylpyrimidine + 2 Formate + 3 H+ + NADH in the cytosol. 4-amino-2-methyl-5-phosphomethylpyrimidine synthetase, no gene assigned. MetaNetX MNXR68362.
- 5-amino-1-(5-phospho-D-ribosyl)imidazole + S-Adenosyl-L-methionine → 4-Amino-2-methyl-5-phosphomethylpyrimidine + carbon monoxide + 5-Deoxyadenosine + Formate + 2 H+ + L-methionine in the cytosol. 4-amino-2-methyl-5-phosphomethylpyrimidine synthetase, encoded by 656372.3.4744_16.peg.
- Adenylyl-[ThiS protein] + S-sulfanylcysteine-[IscS protein] + NADPH ⇌ AMP + HS-[IscS protein] + NADP+ + Thiocarboxy-[ThiS protein] in the cytosol. tRNA uracil 4-sulfurtransferase, encoded by 656372.3.3239_21.peg.
- 1-deoxy-D-xylulose 5-phosphate + Iminoglycine + Thiocarboxy-[ThiS protein] ⇌ 2-[(2R,5Z)-2-Carboxy-4-methylthiazol-5(2H)-ylidene]ethyl phosphate + 2 H2O + H+ + [ThiS protein] in the cytosol. Thiazole synthase, encoded by 656372.3.4740.peg.
- ATP + L-cysteine + 1-deoxy-D-xylulose 5-phosphate + L-tyrosine → 4-Hydroxy-benzyl alcohol + 4-Methyl-5-(2-phosphoethyl)-thiazole + L-alanine + AMP + CO2 + H2O + H+ + Diphosphate in the cytosol. thiazole phosphate synthesis, encoded by unknown gene and ERBG_RS00220 and WP_000144565.1 and unknown gene and ERBG_RS00230 and (WP_001166230.1 or ERBG_RS00225). MetaNetX MNXR69971.

Genes: ERBG_RS00210, 656372.3.4744_16.peg, 656372.3.4740.peg, ERBG_RS11155, WP_001195585.1, ERBG_RS11150, 656372.3.2428_18.peg, 656372.3.3239_21.peg, ERBG_RS00220, WP_000144565.1, ERBG_RS00230, WP_001166230.1, ERBG_RS00225, WP_001116556.1, ERBG_RS09270, WP_001237072.1, ERBG_RS05970, WP_000766900.1, WP_000742089.1, ERBG_RS07415, ERBG_RS00215, 656372.3.4743_5.peg